One subsystem of phaeogem Ectocarpus sp6 SP, a genome-scale metabolic model of Ectocarpus: 28 reactions and 38 genes.

1. acetoacetyl-[acyl-carrier protein] reductase
   an acetoacetyl-[acp] + NADPH + H+ -> a (3R)-3-hydroxybutanoyl-[acp] + NADP+  (cytosol)
   Genes: (Ecto_sp6_S_contig18_5224_1) or (Ecto_sp6_S_contig48_12848_1) or (Ecto_sp6_S_contig4_11548_1) or (Ecto_sp6_S_contig134_3219_1) or (Ecto_sp6_S_contig4_11235_1) or (Ecto_sp6_S_contig18_5224_1 and Ecto_sp6_S_contig9_18148_1) or (Ecto_sp6_S_contig1_299_1) or (Ecto_sp6_S_contig35_10450_1) or (Ecto_sp6_S_contig53_13821_1 and Ecto_sp6_S_contig53_13820_1 and Ecto_sp6_S_contig251_7821_1 and Ecto_sp6_S_contig251_7820_1) or (Ecto_sp6_S_contig112_1558_1) or (Ecto_sp6_S_contig7_15992_1)

2. (3R)-3-hydroxybutanoyl-[acyl-carrier-protein] hydratase
   a (3R)-3-hydroxybutanoyl-[acp] -> H2O + a (2E)-but-2-enoyl-[acp]  (cytosol)
   Genes: Ecto_sp6_S_contig16_4422_1

3. crotonyl-[acyl-carrier protein] reductase (NADP)
   a (2E)-but-2-enoyl-[acp] + NADPH + H+ -> a butanoyl-[acp] + NADP+  (cytosol)
   Genes: (Ecto_sp6_S_contig3_8965_1) or (Ecto_sp6_S_contig55_14144_1)

4. 3-oxo-hexanoyl-[acyl-carrier protein] synthase
   a butanoyl-[acp] + a malonyl-[acp] + H+ -> a soluble [acyl-carrier protein] + a 3-oxohexanoyl-[acp] + CO2  (cytosol)
   Genes: (Ecto_sp6_S_contig97_18697_1) or (Ecto_sp6_S_contig12_2046_1) or (Ecto_sp6_S_contig3_9066_1) or (Ecto_sp6_S_contig12_2046_1 and Ecto_sp6_S_contig3_9066_1) or (Ecto_sp6_S_contig22_6860_1) or (Ecto_sp6_S_contig26_7995_1) or (Ecto_sp6_S_contig12_2045_1) or (Ecto_sp6_S_contig62_15040_1) or (Ecto_sp6_S_contig22_6860_1 and Ecto_sp6_S_contig22_6859_1)

5. 3-hydroxyhexanoyl-[acyl-carrier protein] reductase
   a 3-oxohexanoyl-[acp] + NADPH + H+ -> a (3R)-3-hydroxyhexanoyl-[acp] + NADP+  (cytosol)
   Genes: (Ecto_sp6_S_contig48_12848_1) or (Ecto_sp6_S_contig4_11235_1) or (Ecto_sp6_S_contig4_11548_1) or (Ecto_sp6_S_contig18_5224_1) or (Ecto_sp6_S_contig134_3219_1) or (Ecto_sp6_S_contig18_5224_1 and Ecto_sp6_S_contig9_18148_1) or (Ecto_sp6_S_contig1_299_1) or (Ecto_sp6_S_contig35_10450_1) or (Ecto_sp6_S_contig53_13821_1 and Ecto_sp6_S_contig53_13820_1 and Ecto_sp6_S_contig251_7821_1 and Ecto_sp6_S_contig251_7820_1) or (Ecto_sp6_S_contig112_1558_1) or (Ecto_sp6_S_contig7_15992_1)

6. (3R)-3-Hydroxybutanoyl-[acyl-carrier-protein] hydro-lyase
   a (3R)-3-hydroxyhexanoyl-[acp] -> a (2E)-hex-2-enoyl-[acp] + H2O  (cytosol)
   Genes: Ecto_sp6_S_contig16_4422_1

7. trans hex-2-enoyl-[acp] reductase
   a (2E)-hex-2-enoyl-[acp] + NADPH + H+ -> a hexanoyl-[acp] + NADP+  (cytosol)
   Genes: (Ecto_sp6_S_contig3_8965_1) or (Ecto_sp6_S_contig55_14144_1)

8. 3-oxo-octanoyl-[acyl-carrier protein] synthase
   a hexanoyl-[acp] + a malonyl-[acp] + H+ -> a 3-oxooctanoyl-[acp] + CO2 + a soluble [acyl-carrier protein]  (cytosol)
   Genes: (Ecto_sp6_S_contig12_2046_1) or (Ecto_sp6_S_contig3_9066_1) or (Ecto_sp6_S_contig97_18697_1) or (Ecto_sp6_S_contig22_6860_1) or (Ecto_sp6_S_contig26_7995_1) or (Ecto_sp6_S_contig12_2045_1) or (Ecto_sp6_S_contig62_15040_1) or (Ecto_sp6_S_contig22_6860_1 and Ecto_sp6_S_contig22_6859_1) or (Ecto_sp6_S_contig12_2046_1 and Ecto_sp6_S_contig3_9066_1)

9. 3-oxo-octanoyl-[acyl-carrier protein] reductase
   a 3-oxooctanoyl-[acp] + NADPH + H+ -> a (3R)-3-hydroxyoctanoyl-[acp] + NADP+  (cytosol)
   Genes: (Ecto_sp6_S_contig48_12848_1) or (Ecto_sp6_S_contig4_11548_1) or (Ecto_sp6_S_contig4_11235_1) or (Ecto_sp6_S_contig134_3219_1) or (Ecto_sp6_S_contig18_5224_1) or (Ecto_sp6_S_contig18_5224_1 and Ecto_sp6_S_contig9_18148_1) or (Ecto_sp6_S_contig1_299_1) or (Ecto_sp6_S_contig35_10450_1) or (Ecto_sp6_S_contig53_13821_1 and Ecto_sp6_S_contig53_13820_1 and Ecto_sp6_S_contig251_7821_1 and Ecto_sp6_S_contig251_7820_1) or (Ecto_sp6_S_contig112_1558_1) or (Ecto_sp6_S_contig7_15992_1)

10. (3R)-3-hydroxyoctanoyl-[acyl-carrier protein] hydro-lyase (oct-2-enoyl-[acyl-carrier protein]-forming)
   a (3R)-3-hydroxyoctanoyl-[acp] -> a (2E)-oct-2-enoyl-[acp] + H2O  (cytosol)
   Genes: Ecto_sp6_S_contig16_4422_1

11. trans oct-2-enoyl-[acyl-carrier protein] reductase
   a (2E)-oct-2-enoyl-[acp] + NADPH + H+ -> an octanoyl-[acp] + NADP+  (cytosol)
   Genes: (Ecto_sp6_S_contig3_8965_1) or (Ecto_sp6_S_contig55_14144_1)

12. 3-oxo-decanoyl-[acyl-carrier protein] synthase
   an octanoyl-[acp] + a malonyl-[acp] + H+ -> a 3-oxodecanoyl-[acp] + CO2 + a soluble [acyl-carrier protein]  (cytosol)
   Genes: (Ecto_sp6_S_contig12_2046_1) or (Ecto_sp6_S_contig97_18697_1) or (Ecto_sp6_S_contig3_9066_1) or (Ecto_sp6_S_contig12_2046_1 and Ecto_sp6_S_contig3_9066_1)

13. 3-oxo-decanoyl-[acyl-carrier protein] reductase
   a 3-oxodecanoyl-[acp] + NADPH + H+ -> a (3R)-3-hydroxydecanoyl-[acp] + NADP+  (cytosol)
   Genes: (Ecto_sp6_S_contig48_12848_1) or (Ecto_sp6_S_contig4_11235_1) or (Ecto_sp6_S_contig4_11548_1) or (Ecto_sp6_S_contig18_5224_1) or (Ecto_sp6_S_contig134_3219_1) or (Ecto_sp6_S_contig18_5224_1 and Ecto_sp6_S_contig9_18148_1) or (Ecto_sp6_S_contig1_299_1) or (Ecto_sp6_S_contig35_10450_1) or (Ecto_sp6_S_contig53_13821_1 and Ecto_sp6_S_contig53_13820_1 and Ecto_sp6_S_contig251_7821_1 and Ecto_sp6_S_contig251_7820_1) or (Ecto_sp6_S_contig112_1558_1) or (Ecto_sp6_S_contig7_15992_1)

14. (3R)-3-hydroxydecanoyl-[acyl-carrier protein] hydro-lyase
   a (3R)-3-hydroxydecanoyl-[acp] -> a (2E)-dec-2-enoyl-[acp] + H2O  (cytosol)
   Genes: Ecto_sp6_S_contig16_4422_1

15. trans-Δ2-decenoyl-[acp]reductase
   a (2E)-dec-2-enoyl-[acp] + NADPH + H+ -> a decanoyl-[acp] + NADP+  (cytosol)
   Genes: (Ecto_sp6_S_contig3_8965_1) or (Ecto_sp6_S_contig55_14144_1)

16. 3-oxo-dodecanoyl-[acyl-carrier protein] synthase
   a decanoyl-[acp] + a malonyl-[acp] + H+ -> a 3-oxododecanoyl-[acp] + CO2 + a soluble [acyl-carrier protein]  (cytosol)
   Genes: (Ecto_sp6_S_contig12_2046_1) or (Ecto_sp6_S_contig97_18697_1) or (Ecto_sp6_S_contig3_9066_1) or (Ecto_sp6_S_contig12_2046_1 and Ecto_sp6_S_contig3_9066_1)

17. 3-oxo-dodecanoyl-[acyl-carrier protein] reductase
   a 3-oxododecanoyl-[acp] + NADPH + H+ -> a (3R)-3-hydroxydodecanoyl-[acp] + NADP+  (cytosol)
   Genes: (Ecto_sp6_S_contig48_12848_1) or (Ecto_sp6_S_contig18_5224_1) or (Ecto_sp6_S_contig4_11235_1) or (Ecto_sp6_S_contig4_11548_1) or (Ecto_sp6_S_contig134_3219_1) or (Ecto_sp6_S_contig35_10450_1) or (Ecto_sp6_S_contig53_13821_1 and Ecto_sp6_S_contig53_13820_1 and Ecto_sp6_S_contig251_7821_1 and Ecto_sp6_S_contig251_7820_1) or (Ecto_sp6_S_contig112_1558_1) or (Ecto_sp6_S_contig7_15992_1) or (Ecto_sp6_S_contig18_5224_1 and Ecto_sp6_S_contig9_18148_1) or (Ecto_sp6_S_contig1_299_1)

18. (3R)-3-Hydroxybutanoyl-[acyl-carrier-protein] hydro-lyase
   a (3R)-3-hydroxydodecanoyl-[acp] -> a (2E)-dodec-2-enoyl-[acp] + H2O  (cytosol)
   Genes: Ecto_sp6_S_contig16_4422_1

19. trans dodec-2-enoyl-[acyl-carrier protein] reductase
   a (2E)-dodec-2-enoyl-[acp] + NADPH + H+ -> a dodecanoyl-[acp] + NADP+  (cytosol)
   Genes: (Ecto_sp6_S_contig3_8965_1) or (Ecto_sp6_S_contig55_14144_1)

20. dodecanoyl-[acyl-carrier-protein]:malonyl-[acyl-carrier-protein]
   a dodecanoyl-[acp] + a malonyl-[acp] + H+ -> a 3-oxotetradecanoyl-[acp] + CO2 + a soluble [acyl-carrier protein]  (cytosol)
   Genes: (Ecto_sp6_S_contig12_2046_1) or (Ecto_sp6_S_contig97_18697_1) or (Ecto_sp6_S_contig3_9066_1) or (Ecto_sp6_S_contig12_2046_1 and Ecto_sp6_S_contig3_9066_1)

21. 3-oxo-meristoyl-[acyl-carrier protein] reductase
   a 3-oxotetradecanoyl-[acp] + NADPH + H+ -> a (3R)-3-hydroxytetradecanoyl-[acp] + NADP+  (cytosol)
   Genes: (Ecto_sp6_S_contig48_12848_1) or (Ecto_sp6_S_contig4_11235_1) or (Ecto_sp6_S_contig4_11548_1) or (Ecto_sp6_S_contig18_5224_1) or (Ecto_sp6_S_contig134_3219_1) or (Ecto_sp6_S_contig18_5224_1 and Ecto_sp6_S_contig9_18148_1) or (Ecto_sp6_S_contig1_299_1) or (Ecto_sp6_S_contig53_13821_1 and Ecto_sp6_S_contig53_13820_1 and Ecto_sp6_S_contig251_7821_1 and Ecto_sp6_S_contig251_7820_1) or (Ecto_sp6_S_contig112_1558_1) or (Ecto_sp6_S_contig35_10450_1) or (Ecto_sp6_S_contig7_15992_1)

22. (3R)-3-Hydroxypalmitoyl-[acyl-carrier-protein] hydro-lyase
   a (3R)-3-hydroxytetradecanoyl-[acp] -> a (2E)-tetradec-2-enoyl-[acp] + H2O  (cytosol)
   Genes: Ecto_sp6_S_contig16_4422_1

23. trans tetradec-2-enoyl-[acyl-carrier-protein] reductase
   a (2E)-tetradec-2-enoyl-[acp] + NADPH + H+ -> a myristoyl-[acp] + NADP+  (cytosol)
   Genes: (Ecto_sp6_S_contig3_8965_1) or (Ecto_sp6_S_contig55_14144_1)

24. 3-oxo-palmitoyl-[acyl-carrier protein] synthase
   a myristoyl-[acp] + a malonyl-[acp] + H+ -> a 3-oxohexadecanoyl-[acp] + CO2 + a soluble [acyl-carrier protein]  (cytosol)
   Genes: (Ecto_sp6_S_contig3_9066_1) or (Ecto_sp6_S_contig12_2046_1) or (Ecto_sp6_S_contig97_18697_1) or (Ecto_sp6_S_contig12_2046_1 and Ecto_sp6_S_contig3_9066_1)

25. 3-oxo-palmitoyl-[acyl-carrier protein] reductase
   a 3-oxohexadecanoyl-[acp] + NADPH + H+ -> a (3R)-3-hydroxyhexadecanoyl-[acp] + NADP+  (cytosol)
   Genes: (Ecto_sp6_S_contig134_3219_1) or (Ecto_sp6_S_contig4_11235_1) or (Ecto_sp6_S_contig48_12848_1) or (Ecto_sp6_S_contig18_5224_1) or (Ecto_sp6_S_contig4_11548_1) or (Ecto_sp6_S_contig18_5224_1 and Ecto_sp6_S_contig9_18148_1) or (Ecto_sp6_S_contig1_299_1) or (Ecto_sp6_S_contig7_15992_1)

26. (3R)-3-hydroxypalmitoyl-[acyl-carrier protein] hydro-lyase (hexadec-2-enoyl-[acyl-carrier protein]-forming)
   a (3R)-3-hydroxyhexadecanoyl-[acp] -> H2O + a (2E)-hexadec-2-enoyl-[acp]  (cytosol)
   Genes: Ecto_sp6_S_contig16_4422_1

27. myristoyl-[acyl-carrier-protein] hydrolase
   a palmitoyl-[acp] + H2O -> palmitate + a soluble [acyl-carrier protein] + H+  (cytosol)
   Genes: (Ecto_sp6_S_contig19_5505_1) or (Ecto_sp6_S_contig78_16844_1) or (Ecto_sp6_S_contig43_12242_1) or (Ecto_sp6_S_contig78_16844_1 and Ecto_sp6_S_contig43_12242_1)

28. Palmitate:CoA ligase (AMP-forming)
   palmitate + CoA + ATP -> palmitoyl-CoA + diphosphate + AMP  (cytosol)
   Genes: (Ecto_sp6_S_contig19_5563_1) or (Ecto_sp6_S_contig27_8135_1) or (Ecto_sp6_S_contig5_13265_1) or (Ecto_sp6_S_contig35_10490_1) or (Ecto_sp6_S_contig49_12998_1) or (Ecto_sp6_S_contig46_12697_1) or (Ecto_sp6_S_contig7_16180_1) or (Ecto_sp6_S_contig5_13268_1) or (Ecto_sp6_S_contig22_6790_1) or (Ecto_sp6_S_contig5_13269_1)

Genes: Ecto_sp6_S_contig16_4422_1, Ecto_sp6_S_contig18_5224_1, Ecto_sp6_S_contig48_12848_1, Ecto_sp6_S_contig4_11548_1, Ecto_sp6_S_contig134_3219_1, Ecto_sp6_S_contig4_11235_1, Ecto_sp6_S_contig9_18148_1, Ecto_sp6_S_contig1_299_1, Ecto_sp6_S_contig35_10450_1, Ecto_sp6_S_contig53_13821_1, Ecto_sp6_S_contig53_13820_1, Ecto_sp6_S_contig251_7821_1, Ecto_sp6_S_contig251_7820_1, Ecto_sp6_S_contig112_1558_1, Ecto_sp6_S_contig7_15992_1, Ecto_sp6_S_contig3_8965_1, Ecto_sp6_S_contig55_14144_1, Ecto_sp6_S_contig97_18697_1, Ecto_sp6_S_contig12_2046_1, Ecto_sp6_S_contig3_9066_1, Ecto_sp6_S_contig22_6860_1, Ecto_sp6_S_contig26_7995_1, Ecto_sp6_S_contig12_2045_1, Ecto_sp6_S_contig62_15040_1, Ecto_sp6_S_contig22_6859_1, Ecto_sp6_S_contig19_5505_1, Ecto_sp6_S_contig78_16844_1, Ecto_sp6_S_contig43_12242_1, Ecto_sp6_S_contig19_5563_1, Ecto_sp6_S_contig27_8135_1, Ecto_sp6_S_contig5_13265_1, Ecto_sp6_S_contig35_10490_1, Ecto_sp6_S_contig49_12998_1, Ecto_sp6_S_contig46_12697_1, Ecto_sp6_S_contig7_16180_1, Ecto_sp6_S_contig5_13268_1, Ecto_sp6_S_contig22_6790_1, Ecto_sp6_S_contig5_13269_1

Subsystem: PWY-8279